Propanoate metabolism in Enterococcus faecalis ERV63
Subsystem of AGORA2 Enterococcus faecalis ERV63, a genome-scale metabolic model of Enterococcus faecalis ERV63, version 2.01. It holds 9 reactions and 15 genes.

- 2-Hydroxybutyrate + Nicotinamide adenine dinucleotide <=> 2-Oxobutanoate + proton + Nicotinamide adenine dinucleotide - reduced in the cytosol. 2-Hydroxybutyrate:NAD+ Oxidoreductase (EC 1.1.1.27), encoded by WP_002355458.1 or HMPREF1336_RS05305 or WP_002356251.1 or HMPREF1336_RS16240.
- 2-Oxobutanoate + Coenzyme A => Formate + Propanoyl-CoA in the cytosol. 2-Oxobutanoate formate lyase (EC 2.3.1.54), encoded by HMPREF1336_RS08345.
- hydrogenphosphate + Propanoyl-CoA => Coenzyme A + Propanoyl phosphate in the cytosol. Phosphate acetyltransferase (EC 2.3.1.8), encoded by HMPREF1336_RS06525 or WP_002355836.1.
- ADP + Propanoyl phosphate <=> ATP + Propionate in the cytosol. Propionate kinase (EC 2.7.2.1), encoded by WP_002357064.1 or HMPREF1336_RS13150.
- (S)-methylmalonyl-CoA(5-) + Pyruvate <=> Oxaloacetate + Propanoyl-CoA in the cytosol. S 2 Methyl 3 oxopropanoyl CoA pyruvate carboxyltransferase, encoded by WP_002357411.1 or HMPREF1336_RS07845.
- Malonyl-CoA + Pyruvate <=> Acetyl-CoA + Oxaloacetate in the cytosol. Malonyl CoA pyruvate carboxytransferase, encoded by HMPREF1336_RS07845 or WP_002357411.1.
- Acetoacetate + ATP + Coenzyme A => Acetoacetyl-CoA + AMP + Diphosphate in the cytosol. Acetoacetyl Coenzyme A:Acetate Coa-Transferase (EC 6.2.1.16), encoded by unknown gene and HMPREF1336_RS15820.
- ATP + proton + Isobutyrate, 2-Methylpropanoate <=> 2-Methylpropanoyl phosphate + ADP in the cytosol. ATP:branched-chain-fatty-acid 1-phosphotransferase, encoded by WP_002416570.1.
- Coenzyme A + 3-oxopropanoate + Nicotinamide adenine dinucleotide phosphate <=> proton + Malonyl-CoA + Nicotinamide adenine dinucleotide phosphate - reduced in the cytosol. 3-Oxopropanoate:NADP+ oxidoreductase (decarboxylating, CoA-acetylating), encoded by HMPREF1336_RS10130 or WP_002382160.1.

Genes: WP_002355458.1, HMPREF1336_RS05305, WP_002356251.1, HMPREF1336_RS16240, HMPREF1336_RS15820, WP_002416570.1, HMPREF1336_RS07845, WP_002357411.1, HMPREF1336_RS10130, WP_002382160.1, HMPREF1336_RS08345, WP_002357064.1, HMPREF1336_RS13150, HMPREF1336_RS06525, WP_002355836.1